# Cardiolipin Biosynthesis CL(16:1(9Z)/18:2(9Z,12Z)/20:0/22:1(13Z)) (SMP0098943, PW099966)

Organism: Drosophila melanogaster
Category: Metabolite Pathway / Metabolic

## Summary
Cardiolipin (CL) is an important component of the inner mitochondrial membrane where it constitutes about 20% of the total lipid composition. It is essential for the optimal function of numerous enzymes that are involved in mitochondrial energy metabolism (Wikipedia). Cardiolipin biosynthesis occurs mainly in the mitochondria, but there also exists an alternative synthesis route for CDP-diacylglycerol that takes place in the endoplasmic reticulum. This second route may supplement this pathway. All membrane-localized enzymes are coloured dark green in the image. First, dihydroxyacetone phosphate (or glycerone phosphate) from glycolysis is used by the cytosolic enzyme glycerol-3-phosphate dehydrogenase [NAD(+)] to synthesize sn-glycerol 3-phosphate. Second, the mitochondrial outer membrane enzyme glycerol-3-phosphate acyltransferase esterifies an acyl-group to the sn-1 position of sn-glycerol 3-phosphate to form 1-acyl-sn-glycerol 3-phosphate (lysophosphatidic acid or LPA). Third, the enzyme 1-acyl-sn-glycerol-3-phosphate acyltransferase converts LPA into phosphatidic acid (PA or 1,2-diacyl-sn-glycerol 3-phosphate) by esterifying an acyl-group to the sn-2 position of the glycerol backbone. PA is then transferred to the inner mitochondrial membrane to continue cardiolipin synthesis. Fourth, magnesium-dependent phosphatidate cytidylyltransferase catalyzes the conversion of PA into CDP-diacylglycerol. Fifth, CDP-diacylglycerol--glycerol-3-phosphate 3-phosphatidyltransferase synthesizes phosphatidylglycerophosphate (PGP). Sixth, phosphatidylglycerophosphatase and protein-tyrosine phosphatase dephosphorylates PGP to form phosphatidylglycerol (PG). Last, cardiolipin synthase catalyzes the synthesis of cardiolipin by transferring a phosphatidyl group from a second CDP-diacylglycerol to PG. It requires a divalent metal cation cofactor.

## Steps
1. NADH + Dihydroxyacetone phosphate + Hydrogen Ion => NAD + Glycerol 3-phosphate; catalysed by Glycerol-3-phosphate dehydrogenase [NAD(+)], cytoplasmic (Gpdh)
2. Palmitoleyl-CoA + Glycerol 3-phosphate => Coenzyme A + LPA(16:1(9Z)/0:0); catalysed by BcDNA.GH07066 (mino)
3. Linoleoyl-CoA + LPA(16:1(9Z)/0:0) => Coenzyme A + PA(16:1(9Z)/18:2(9Z,12Z)); catalysed by 1-acyl-sn-glycerol-3-phosphate acyltransferase (Agpat1)
4. Transport: PA(16:1(9Z)/18:2(9Z,12Z)) [Mitochondrial Outer Membrane] => PA(16:1(9Z)/18:2(9Z,12Z)) [Mitochondrial Inner Membrane]
5. PA(16:1(9Z)/18:2(9Z,12Z)) + Cytidine triphosphate => Pyrophosphate + CDP-DG(16:1(9Z)/18:2(9Z,12Z)); catalysed by Phosphatidate cytidylyltransferase (CdsA-RA); EC 2.7.7.41
6. CDP-DG(16:1(9Z)/18:2(9Z,12Z)) + Glycerol 3-phosphate => Cytidine monophosphate + PGP(16:1(9Z)/18:2(9Z,12Z)); catalysed by CDP-diacylglycerol--glycerol-3-phosphate 3-phosphatidyltransferase (PL D); EC 2.7.8.5
7. Water + PGP(16:1(9Z)/18:2(9Z,12Z)) => PG(16:1(9Z)/18:2(9Z,12Z)) + Phosphate; catalysed by Phosphatidylglycerophosphatase and protein-tyrosine phosphatase 1 (PTPMT1)
8. PG(16:1(9Z)/18:2(9Z,12Z)) + CDP-DG(20:0/22:1(13Z)) => Cytidine monophosphate + CL(16:1(9Z)/18:2(9Z,12Z)/20:0/22:1(13Z)); catalysed by Probable cardiolipin synthase (CMP-forming) (CLS)

## Linked pathways
Glycolysis via Dihydroxyacetone phosphate

## Proteins
Phosphatidate cytidylyltransferase (CdsA-RA, B6IDT4); BcDNA.GH07066 (mino, Q9Y137); 1-acyl-sn-glycerol-3-phosphate acyltransferase (Agpat1, Q9VYJ4); Glycerol-3-phosphate dehydrogenase [NAD(+)], cytoplasmic (Gpdh, Q9VML0); CDP-diacylglycerol--glycerol-3-phosphate 3-phosphatidyltransferase (PL D, Q9VE36); Phosphatidylglycerophosphatase and protein-tyrosine phosphatase 1 (PTPMT1, Q9VCI6); Probable cardiolipin synthase (CMP-forming) (CLS, Q9VBN4)

## Metabolites
CDP-DG(16:1(9Z)/18:2(9Z,12Z)); CDP-DG(20:0/22:1(13Z)); CL(16:1(9Z)/18:2(9Z,12Z)/20:0/22:1(13Z)); Coenzyme A; Cytidine monophosphate; Cytidine triphosphate; Dihydroxyacetone phosphate; Glycerol 3-phosphate; Hydrogen Ion; LPA(16:1(9Z)/0:0); Linoleoyl-CoA; NAD; NADH; PA(16:1(9Z)/18:2(9Z,12Z)); PG(16:1(9Z)/18:2(9Z,12Z)); PGP(16:1(9Z)/18:2(9Z,12Z)); Palmitoleyl-CoA; Phosphate; Pyrophosphate; Water

## References
PMID 21676256, PMID 22409430, PMID 21985965, PMID 10731132, PMID 12537568, PMID 12537572